One subsystem of AGORA 1.03 Oceanobacillus picturae strain S1, a genome-scale metabolic model of Oceanobacillus picturae strain S1: 32 reactions and 28 genes.

1. 1-Pyrroline-4-hydroxy-2-carboxylate aminohydrolase (decyclizing)
   1-Pyrroline-4-hydroxy-2-carboxylate + H2O + H+ <=> 2,5-Dioxopentanoate + Ammonium  (cytosol)
   Genes: g.242144.CDS.2455

2. N-acetylornithine carbamoyltransferase
   N(2)-acetyl-L-ornithine + Carbamoyl phosphate => N-Acetyl-L-citrulline + phosphate  (cytosol)
   Genes: g.242144.CDS.942

3. acetylornithine transaminase, EC 2.6.1.11
   N(2)-acetyl-L-ornithine + 2-Oxoglutarate <=> 2-acetamido-5-oxopentanoate + L-glutamate(1-)  (cytosol)
   Genes: g.242144.CDS.1349

4. glutamate 5-kinase, EC 2.7.2.11
   ATP + L-glutamate(1-) => ADP + L-Glutamate 5-phosphate  (cytosol)
   Genes: g.242144.CDS.1928

5. Glutamate-5-semialdehyde dehydrogenase, reversible
   L-Glutamate 5-phosphate + H+ + NADPH <=> L-Glutamate 5-semialdehyde + NADP+ + phosphate  (cytosol)
   Genes: g.242144.CDS.1818

6. ornithine transacetylase, EC 2.3.1.35
   N(2)-acetyl-L-ornithine + L-glutamate(1-) <=> N-acetyl-L-glutamate(2-) + Ornithine  (cytosol)
   Genes: g.242144.CDS.1044

7. acetylglutamate kinase, EC 2.7.2.8
   N-acetyl-L-glutamate(2-) + ATP => N-acetyl-L-gamma-glutamyl phosphate(3-) + ADP  (cytosol)
   Genes: g.242144.CDS.1374 or g.242144.CDS.1374

8. putative succinylornthine synthesis (hypothetical reaction)
   Ornithine + Succinate => H2O + N2-Succinyl-L-ornithine  (cytosol)

9. N-succinyl-L-ornithine transcarbamylase
   Carbamoyl phosphate + N2-Succinyl-L-ornithine => phosphate + N-succinyl-L-citrulline  (cytosol)

10. N-succinyl-L-citrulline desuccinylase (spontaneous)
   H2O + N-succinyl-L-citrulline => L-citrulline + H+ + Succinate  (cytosol)

11. N-(omega)-Hydroxyarginine,NADPH:oxygen oxidoreductase (nitric-oxide-forming)
   NADPH + 2 N-(omega)-Hydroxyarginine + 2 O2 <=> 2 L-citrulline + 2 H2O + H+ + NADP+ + 2 Nitric oxide  (cytosol)
   Genes: g.242144.CDS.1535

12. ornithine transaminase, EC 2.6.1.13
   2-Oxoglutarate + Ornithine => L-Glutamate 5-semialdehyde + L-glutamate(1-)  (cytosol)
   Genes: g.242144.CDS.1667

13. Adenosylmethionine decarboxylase
   S-Adenosyl-L-methionine + H+ <=> S-Adenosylmethioninamine + CO2  (cytosol)
   Genes: g.242144.CDS.541

14. allophanate hydrolase, EC 3.5.1.54
   Allophanate + H2O + 3 H+ => 2 CO2 + 2 Ammonium  (cytosol)
   Genes: g.242144.CDS.1712 and g.242144.CDS.1972

15. amidase, EC 3.5.1.4
   4-Guanidinobutanamide + H2O => 4-Guanidinobutanoate + Ammonium  (cytosol)
   Genes: g.242144.CDS.355

16. amidase, EC 3.5.1.11, 3.5.1.4
   H2O + 2-Phenylacetamide => Ammonium + phenylacetate  (cytosol)
   Genes: g.242144.CDS.355

17. amidase, EC 3.5.1.4
   Acetamide + H2O => acetate + Ammonium  (cytosol)
   Genes: g.242144.CDS.355

18. amidase, EC 3.5.1.4
   Acrylamide + H2O => acrylate + Ammonium  (cytosol)
   Genes: g.242144.CDS.355

19. arginine decarboxylase, EC 4.1.1.19
   L-argininium(1+) + H+ => agmatinium(2+) + CO2  (cytosol)
   Genes: g.242144.CDS.318 or g.242144.CDS.3458

20. agmatinase, EC 3.5.3.11
   agmatinium(2+) + H2O => Putrescine + Urea  (cytosol)
   Genes: g.242144.CDS.3477

21. L-Erythro-4-Hydroxyglutamate:2-Oxoglutarate Aminotransferase, EC 2.6.1.23
   2-Oxoglutarate + erythro-4-hydroxy-L-glutamate(1-) => 4-hydroxy-2-oxoglutarate(2-) + L-glutamate(1-)  (cytosol)
   Genes: g.242144.CDS.1865 or g.242144.CDS.580

22. 2-dehydro-3-deoxy-phosphogluconate aldolase, EC 4.1.3.16, 4.1.3.42
   4-hydroxy-2-oxoglutarate(2-) <=> glyoxylate + pyruvate  (cytosol)
   Genes: ((g.242144.CDS.1413 or g.242144.CDS.2003) and g.242144.CDS.1413) or (g.242144.CDS.2003 or g.242144.CDS.1413)

23. gamma-glutamyl-gamma aminobutyric acid dehydrogenase, EC 1.2.1.-
   gamma-glutamyl-gamma-butyraldehyde + H2O + NADP+ <=> gamma-glutamyl-gamma aminobutyric acid + 2 H+ + NADPH  (cytosol)
   Genes: g.242144.CDS.859

24. Gamma-glutamyl-gamma aminobutyric acid dehydrogenase, NAD
   gamma-glutamyl-gamma-butyraldehyde + H2O + NAD+ <=> gamma-glutamyl-gamma aminobutyric acid + 2 H+ + NADH  (cytosol)
   Genes: g.242144.CDS.859

25. methylthioadenosine nucleosidase, EC 3.2.2.16, 3.2.2.9
   5-Methylthioadenosine + H2O => 5-Methylthio-D-ribose + Adenine  (cytosol)
   Genes: g.242144.CDS.618 and g.242144.CDS.618

26. Nitric Oxide Synthase (Intermediate Forming), EC 1.14.13.39
   L-argininium(1+) + H+ + NADPH + O2 => H2O + NADP+ + N-(omega)-Hydroxyarginine  (cytosol)
   Genes: g.242144.CDS.1535

27. L-ProlineNADP+ 5-oxidoreductase
   NADP+ + L-proline <=> 1-Pyrroline-5-carboxylate + 2 H+ + NADPH  (cytosol)
   Genes: g.242144.CDS.3422 or g.242144.CDS.1074 or g.242144.CDS.1577

28. L-ProlineNAD+ 5-Oxidoreductase, EC 1.5.1.2, 1.5.99.8
   NAD+ + L-proline => 1-Pyrroline-5-carboxylate + 2 H+ + NADH  (cytosol)
   Genes: g.242144.CDS.3422 or g.242144.CDS.1074 or g.242144.CDS.1577

29. Proline Dehydrogenase, EC 1.5.-.-, 1.5.99.8
   FAD + L-proline => 1-Pyrroline-5-carboxylate + FADH2 + H+  (cytosol)
   Genes: g.242144.CDS.1103

30. Proline dehydrogenase (trans-4-Hydroxy-L-proline)
   trans-4-hydroxy-L-proline + FAD <=> L-1-Pyrroline-3-hydroxy-5-carboxylate + FADH2 + H+  (cytosol)
   Genes: g.242144.CDS.1103

31. Spermidine acetyltransferase, EC 2.3.1.57
   Acetyl-CoA + Spermidine => N(1)-acetylspermidinium(2+) + CoA + H+  (cytosol)
   Genes: g.242144.CDS.1832 or g.242144.CDS.1558

32. Spermidine acetyltransferase (N8), EC 2.3.1.57, 2.6.1.29
   Acetyl-CoA + Spermidine => CoA + H+ + N(8)-acetylspermidinium(2+)  (cytosol)
   Genes: g.242144.CDS.1832 or g.242144.CDS.1558

Subsystem: Arginine and proline metabolism